Zymomonas_mobilis_subsp__mobilis_ATCC_10988_SEED_model (sandialabs/RetSynth): genome-scale metabolic model of Zymomonas mobilis
File Zymomonas_mobilis_subsp__mobilis_ATCC_10988.xml in the GitHub repository sandialabs/RetSynth.

The model has 870 reactions, 954 metabolites and 506 genes. Metabolites by compartment: cytosol_0 812, extracellular_0 142.
The model file names no subsystems; reactions are grouped by the subsystem or pathway that their identifiers have in BiGG, VMH, KEGG or MetaCyc, so a group may be only a fragment of its pathway.

Subsystems (reactions, genes):
- Reactions with no subsystem: 266, 172
- Transport: 74, 33
- Exchange and demand reactions: 71, 0
- Purine metabolism: 35, 32
- Fatty acid biosynthesis: 32, 7
- Pyrimidine metabolism: 30, 29
- Porphyrin and chlorophyll metabolism: 22, 12
- Arginine and proline metabolism: 20, 18
- Phenylalanine, tyrosine and tryptophan biosynthesis: 19, 19
- Lipopolysaccharide biosynthesis: 18, 2
- Glycine, serine and threonine metabolism: 16, 19
- Glycolysis / Gluconeogenesis: 15, 17
- Folate biosynthesis: 13, 11
- Terpenoid backbone biosynthesis: 12, 6
- Cysteine and methionine metabolism: 11, 11
- Pantothenate and CoA biosynthesis: 11, 8
- Alanine, aspartate and glutamate metabolism: 10, 13
- Valine, leucine and isoleucine biosynthesis: 10, 6
- Ubiquinone and other terpenoid-quinone biosynthesis: 10, 8
- Pentose phosphate pathway: 10, 11
- Histidine metabolism: 9, 12
- Vitamin B6 metabolism: 9, 6
- Lysine biosynthesis: 8, 6
- Nicotinate and nicotinamide metabolism: 8, 6
- One carbon pool by folate: 8, 5
- Amino sugar and nucleotide sugar metabolism: 7, 6
- Citrate cycle (TCA cycle): 7, 6
- Pyruvate metabolism: 7, 7
- Streptomycin biosynthesis: 6, 7
- Peptidoglycan biosynthesis: 6, 4
- Riboflavin metabolism: 6, 2
- Thiamine metabolism: 5, 8
- Glutathione metabolism: 5, 8
- Glycerophospholipid metabolism: 4, 2
- Biotin metabolism: 4, 5
- Lysine degradation: 3, 2
- Carotenoid biosynthesis: 3, 3
- D-Glutamine and D-glutamate metabolism: 3, 3
- Valine, leucine and isoleucine degradation: 3, 1
- Glyoxylate and dicarboxylate metabolism: 3, 4
- Pentose and glucuronate interconversions: 3, 3
- Nitrogen metabolism: 3, 4
- Galactose metabolism: 2, 2
- Fructose and mannose metabolism: 2, 2
- Methane metabolism: 2, 2
- superpathway of chorismate metabolism: 2, 1
- D-Alanine metabolism: 2, 2
- Inositol phosphate metabolism: 2, 1
- Carbon fixation in photosynthetic organisms: 2, 2
- Sulfur metabolism: 2, 3
- long-chain fatty acid activation: 2, 1
- Lipid A-core biosynthesis (E. coli K-12): 2, 0
- pentose phosphate pathway (oxidative branch) I: 1, 1
- superoxide radicals degradation: 1, 1
- Aminobenzoate degradation: 1, 1
- beta-Alanine metabolism: 1, 1
- Glycerolipid metabolism: 1, 2
- Butanoate metabolism: 1, 1
- Biosynthesis of siderophore group nonribosomal peptides: 1, 2
- catechol degradation to beta-ketoadipate: 1, 1
- superpathway of (Kdo)2-lipid A biosynthesis: 1, 1
- pyruvate fermentation to hexanol (engineered): 1, 1
- superpathway of phospholipid biosynthesis I (bacteria): 1, 2
- ATP biosynthesis: 1, 9
- superpathway of methylglyoxal degradation: 1, 2
- aerobic respiration I (cytochrome c): 1, 1
- Cyanoamino acid metabolism: 1, 1
- Propanoate metabolism: 1, 1
- L-lysine biosynthesis I: 1, 2
- superpathway of histidine, purine, and pyrimidine biosynthesis: 1, 1
- Phenylalanine metabolism: 1, 4
- (aminomethyl)phosphonate degradation: 1, 1
- aminopropanol phosphate biosynthesis II: 1, 0
- Tropane, piperidine and pyridine alkaloid biosynthesis: 1, 0
- L-isoleucine degradation I: 1, 0
- trehalose biosynthesis I: 1, 0
- L-leucine degradation I: 1, 0

Biomass reaction GramNegativeBiomass auto biomass: 0.010648 Dianteisoheptadecanoylphosphatidylglycerol + 0.00309647 FAD + 0.00309647 2-Demethylmenaquinone 8 + 0.241799 L-Isoleucine + 0.50987 Glycine + 0.010648 Diisoheptadecanoylphosphatidylethanolamine + 0.00309647 NADP + 0.427934 L-Alanine + Protein biosynthesis + 0.0761465 L-Cysteine + 0.010648 Diisoheptadecanoylphosphatidylglycerol + 0.00309647 Zn2+ + 0.0250106 core oligosaccharide lipid A + 35.5403 H2O + 0.127801 L-Methionine + 0.154519 L-Phenylalanine + 0.0147624 dGTP + 0.0250106 Peptidoglycan polymer (n subunits) + 0.120677 L-Tyrosine + 0.00309647 CoA + 0.010648 Dianteisoheptadecanoylphosphatidylethanolamine + 0.00309647 Siroheme + 0.135407 GTP + 0.00309647 Cl- + 0.00309647 5-Methyltetrahydrofolate + 0.184355 L-Proline + 0.0908319 UTP + 0.00309647 Tetrahydrofolate + 0.00309647 Cu2+ + 0.352233 L-Valine + 0.010648 Stearoylcardiolipin (B. subtilis) + 0.00309647 10-Formyltetrahydrofolate + 0.375389 L-Leucine + 0.00309647 Spermidine + 0.00309647 Mn2+ + 0.00309647 Mg + 0.200831 L-Aspartate + 0.211073 L-Threonine + 0.285438 L-Lysine + 0.00309647 Putrescine + 0.00309647 Sulfate + 0.010648 Phosphatidylglycerol dioctadecanoyl + 0.010648 Isoheptadecanoylcardiolipin (B. subtilis) + 0.0792636 L-Histidine + 0.0472019 L-Tryptophan + RNA transcription + 0.00309647 TPP + 0.200831 L-Asparagine + 0.0250106 Bactoprenyl diphosphate + 0.179456 L-Serine + 0.219088 L-Glutamine + DNA replication + 0.00309647 Riboflavin + 0.00309647 Ca2+ + 0.0147624 dCTP + 0.00309647 Fe2+ + 0.010648 Anteisoheptadecanoylcardiolipin (B. subtilis) + 0.00309647 GSH + 0.00309647 Pyridoxal phosphate + 0.00309647 NAD + 0.00309647 Calomide + 0.00309647 Menaquinone 8 + 0.0172802 TTP + 0.00309647 Co2+ + 0.00309647 K+ + 0.0172802 dATP + 0.00309647 Ubiquinone-8 + 40.1102 ATP + 0.00309647 fe3 + 0.00309647 ACP + 0.00309647 S-Adenosyl-L-methionine + 0.0841036 CTP + 0.010648 phosphatidylethanolamine dioctadecanoyl + 0.246697 L-Arginine + 0.00309647 Heme + 0.219088 L-Glutamate => 40 ADP + 0.0250106 Peptidoglycan polymer (n-1 subunits) + 0.00309647 Dimethylbenzimidazole + 40 H+ + 0.00309647 Cobinamide + 0.00309647 apo-ACP + Biomass + 0.484603 PPi + 39.9969 Phosphate